Folate Metabolism in Escherichia coli str. K-12 substr. MG1655
Subsystem of m9-EX_glcr_e:10.0-EX_leu__L_e:10.0Context_Model (extrevaro/e-merlin), a genome-scale metabolic model of Escherichia coli str. K-12 substr. MG1655. It holds 5 reactions and 3 genes.
The model file names no subsystems; reactions are grouped by the subsystem or pathway that their identifiers have in BiGG, VMH, KEGG or MetaCyc, so a group may be only a fragment of its pathway.

1. Formate-tetrahydrofolate ligase, EC 6.3.4.3
   ATP C10H12N5O13P3 + Formate + 5,6,7,8-Tetrahydrofolate => 10-Formyltetrahydrofolate + ADP C10H12N5O10P2 + Phosphate  (cytosol)

2. Methenyltetrahydrofolate cyclohydrolase, EC 1.5.1.15, 3.5.4.9
   H2O + 5,10-Methenyltetrahydrofolate <=> 10-Formyltetrahydrofolate + H+  (cytosol)
   Genes: folD [b0529]

3. Glycolaldehyde dehydrogenase, EC 1.2.1.21
   Glycolaldehyde + H2O + Nicotinamide adenine dinucleotide => Glycolate C2H3O3 + 2 H+ + Nicotinamide adenine dinucleotide - reduced  (cytosol)
   Genes: aldA [b1415]

4. Methylenetetrahydrofolate dehydrogenase (NADP), EC 1.5.1.5
   5,10-Methylenetetrahydrofolate + Nicotinamide adenine dinucleotide phosphate <=> 5,10-Methenyltetrahydrofolate + Nicotinamide adenine dinucleotide phosphate - reduced  (cytosol)
   Genes: folD [b0529]

5. 5,10-methylenetetrahydrofolate reductase (NADH), EC 1.5.1.20
   2 H+ + 5,10-Methylenetetrahydrofolate + Nicotinamide adenine dinucleotide - reduced => 5-Methyltetrahydrofolate + Nicotinamide adenine dinucleotide  (cytosol)
   Genes: metF [b3941]

Genes: aldA, folD, metF